Gut microbiome atlas model msp_0275: Polyketide sugar unit biosynthesis
Organism: Prevotella stercorea (metagenomic species pangenome msp_0275)
6 reactions.
The model file names no subsystems; reactions are grouped by the subsystem or pathway that their identifiers have in BiGG, VMH, KEGG or MetaCyc, so a group may be only a fragment of its pathway.

1. dTDP-4-amino-4,6-dideoxy-D-glucose:2-oxoglutarate aminotransferase, EC 2.6.1.33
   2-Oxoglutarate + dTDP-4-amino-4,6-dideoxy-D-glucose => L-Glutamate + dTDP-4-oxo-6-deoxy-D-glucose  (cytosol)

2. rxn03807, EC 4.2.1.-, 4.2.1.159
   dTDP-4-oxo-6-deoxy-D-glucose => H2O + dTDP-3,4-dioxo-2,6-dideoxy-D-glucose  (cytosol)

3. dTDP-4-oxo-2,6-dideoxy-D-glucose:NADP+ 3-oxidoreductase, EC 1.1.1.-
   NADPH + H+ + dTDP-3,4-dioxo-2,6-dideoxy-D-glucose <=> NADP + dTDP-4-oxo-2,6-dideoxy-D-glucose  (cytosol)

4. rxn04290, EC 4.2.1.-
   dTDP-4-oxo-6-deoxy-D-glucose => H2O + H+ + dTDP 1-ester with (6R)-5,6-dihydro-4-hydroxy-6-methyl-5-oxo-2H-pyran  (cytosol)

5. rxn04285, EC 2.6.1.89
   2-Oxoglutarate + dTDP-3-amino-3,6-dideoxy-D-glucose => L-Glutamate + dTDP-3-oxo-6-deoxy-D-glucose  (cytosol)

6. rxn04288, EC 2.6.1.-
   2-Oxoglutarate + dTDP-3-amino-3,4,6-trideoxy-D-glucose => L-Glutamate + dTDP-3-oxo-4,6-dideoxy-D-glucose  (cytosol)